Path2Models BMID000000140537: Glyoxylate and dicarboxylate metabolism
Organism: Tropheryma whipplei (strain TW08/27)
5 reactions and 5 genes.
The model assigns no subsystems; reactions are grouped by the KEGG pathway of their KEGG reaction, so a group may be only a fragment of its pathway. Arrows are two-way because the pipeline did not curate directions.

1. L-Glutamate:ammonia ligase (ADP-forming), EC 6.3.1.2
   H(+) + L-glutamine zwitterion + ADP + phosphate <-> NH4(+) + ATP + L-glutamate  (intracellular)
   Genes: glnA [TW509]

2. glycine synthase, EC 1.4.4.2, 1.8.1.4, 2.1.2.10
   glycine + (6S)-5,6,7,8-tetrahydrofolate + NAD(+) <-> NADH(2-) + CO(2) + NH4(+) + (6R)-5,10-methylenetetrahydrofolate  (intracellular)
   Genes: TW_RS03580 [TW658] or gcvT [TW659]

3. 5,10-Methylenetetrahydrofolate:glycine hydroxymethyltransferase, EC 2.1.2.1
   (6R)-5,10-methylenetetrahydrofolate + H2O + glycine <-> L-serine + (6S)-5,6,7,8-tetrahydrofolate  (intracellular)
   Genes: glyA [TW655] or gcvT [TW659]

4. L-Serine:glyoxylate aminotransferase, EC 2.6.1.45
   L-serine + glyoxylate <-> glycine + 3-hydroxypyruvate  (intracellular)
   Genes: glyA [TW655]

5. 2-Phosphoglycolate phosphohydrolase, EC 3.1.3.18
   H2O + 2-phosphonatoglycolate(3-) <-> glycolate + phosphate  (intracellular)
   Genes: TW_RS04235 [TW782]